Organism: Mus musculus
Category: Metabolic

Summary:
A triglyceride (TG, triacylglycerol, TAG, or triacylglyceride) is an ester derived from glycerol and three fatty acids. Triglycerides are the main constituents of body fat in humans and other animals, as well as vegetable fat. They are also present in the blood to enable the bidirectional transference of adipose fat and blood glucose from the liver, and are a major component of human skin oils (Wikipedia). De novo biosynthesis of triglycerides is also known as the phosphatidic acid pathway, and it is mainly associated with the liver and adipose tissue. All membrane-localized enzymes are coloured dark green in the image. First, dihydroxyacetone phosphate (or glycerone phosphate) from glycolysis is used by the cytosolic enzyme glycerol-3-phosphate dehydrogenase [NAD(+)] to synthesize sn-glycerol 3-phosphate. Second, the mitochondrial outer membrane enzyme glycerol-3-phosphate acyltransferase esterifies an acyl-group to the sn-1 position of sn-glycerol 3-phosphate to form 1-acyl-sn-glycerol 3-phosphate (lysophosphatidic acid or LPA). The next three steps are localized to the endoplasmic reticulum membrane. The enzyme 1-acyl-sn-glycerol-3-phosphate acyltransferase converts LPA into phosphatidic acid (1,2-diacyl-sn-glycerol 3-phosphate) by esterifying an acyl-group to the sn-2 position of the glycerol backbone. Next, magnesium-dependent phosphatidate phosphatase catalyzes the conversion of phosphatidic acid into diacylglycerol. Last, the enzyme diacylglycerol O-acyltransferase synthesizes triacylglycerol from diacylglycerol and a fatty acyl-CoA.

Proteins:
Diacylglycerol O-acyltransferase 1 (Dgat1, Q9Z2A7); Glycerol-3-phosphate acyltransferase 1, mitochondrial (Gpam, Q61586); Phosphatidate phosphatase LPIN1 (Lpin1, Q91ZP3); 1-acyl-sn-glycerol-3-phosphate acyltransferase beta (Agpat2, Q8K3K7); Glycerol-3-phosphate dehydrogenase [NAD(+)], cytoplasmic (Gpd1, P13707)

Metabolites:
Coenzyme A; DG(16:0/18:2(9Z,12Z)/0:0); Dihydroxyacetone phosphate; Eicosatetraenoyl-CoA; Glycerol 3-phosphate; Hydrogen Ion; LPA(16:0/0:0); Linoleoyl-CoA; NAD; NADH; PA(16:0/18:2(9Z,12Z)); Palmityl-CoA; Phosphate; TG(16:0/18:2(9Z,12Z)/20:4(8Z,11Z,14Z,17Z)); Water

Reactions:
1. NADH + Dihydroxyacetone phosphate + Hydrogen Ion => NAD + Glycerol 3-phosphate; catalyst: Glycerol-3-phosphate dehydrogenase [NAD(+)], cytoplasmic (Gpd1)
2. Palmityl-CoA + Glycerol 3-phosphate => Coenzyme A + LPA(16:0/0:0); catalyst: Glycerol-3-phosphate acyltransferase 1, mitochondrial (Gpam)
3. Transport: LPA(16:0/0:0) [Mitochondrial Outer Membrane] => LPA(16:0/0:0) [Endoplasmic Reticulum Membrane]
4. Linoleoyl-CoA + LPA(16:0/0:0) => Coenzyme A + PA(16:0/18:2(9Z,12Z)); catalyst: 1-acyl-sn-glycerol-3-phosphate acyltransferase beta (Agpat2)
5. Water + PA(16:0/18:2(9Z,12Z)) => DG(16:0/18:2(9Z,12Z)/0:0) + Phosphate; catalyst: Phosphatidate phosphatase LPIN1 (Lpin1)
6. DG(16:0/18:2(9Z,12Z)/0:0) + Eicosatetraenoyl-CoA => Coenzyme A + TG(16:0/18:2(9Z,12Z)/20:4(8Z,11Z,14Z,17Z)); catalyst: Diacylglycerol O-acyltransferase 1 (Dgat1)

Linked pathways:
Glycolysis via Dihydroxyacetone phosphate

Pathway: De Novo Triacylglycerol Biosynthesis TG(16:0/18:2(9Z,12Z)/20:4(8Z,11Z,14Z,17Z)) (SMP0065251, PW066261)